# Biosynthesis of secondary metabolites - Salmonella enterica subsp. enterica serovar Typhimurium DT2 (part 1 of 3)
KEGG pathway senr01110
Organism: Salmonella enterica subsp. enterica serovar Typhimurium DT2 (Prokaryotes > Bacteria > Enterobacteria > Salmonella)
The steps and any description are KEGG's general ones. This genome's genes are matched to them by orthology.
Class: Pathway map

[Heme biosynthesis, plants and bacteria, glutamate => heme (module M00121, complete in this genome)]
Step 1: L-Glutamate <=> L-Glutamyl-tRNA(Glu). tRNA(Glu) + L-Glutamate + ATP <=> L-Glutamyl-tRNA(Glu) + Diphosphate + AMP (R05578, EC 6.1.1.17). Catalysed by glutamyl-tRNA synthetase: gltX (STMDT2_23811).
Step 2: L-Glutamyl-tRNA(Glu) <=> (S)-4-Amino-5-oxopentanoate. L-Glutamyl-tRNA(Glu) + NADPH + H+ <=> (S)-4-Amino-5-oxopentanoate + tRNA(Glu) + NADP+ (R04109, EC 1.2.1.70). Catalysed by glutamyl-tRNA reductase: hemA (STMDT2_16971).
Step 3: (S)-4-Amino-5-oxopentanoate <=> 5-Aminolevulinate. 5-Aminolevulinate <=> (S)-4-Amino-5-oxopentanoate (R02272, EC 5.4.3.8). Catalysed by glutamate-1-semialdehyde 2,1-aminomutase: hemL (STMDT2_02041).
Step 4: 5-Aminolevulinate <=> Porphobilinogen. 2 5-Aminolevulinate <=> Porphobilinogen + 2 H2O (R00036, EC 4.2.1.24). Catalysed by porphobilinogen synthase: hemB (STMDT2_03681).
Step 5: Porphobilinogen <=> Hydroxymethylbilane. 4 Porphobilinogen + H2O <=> Hydroxymethylbilane + 4 Ammonia (R00084, EC 2.5.1.61). Catalysed by hydroxymethylbilane synthase: hemC (STMDT2_38051).
Step 6: Hydroxymethylbilane <=> Uroporphyrinogen III. Hydroxymethylbilane <=> Uroporphyrinogen III + H2O (R03165, EC 4.2.1.75). Catalysed by uroporphyrinogen-III synthase: hemD (STMDT2_38041).
Step 7: Uroporphyrinogen III <=> Coproporphyrinogen III. Uroporphyrinogen III <=> Coproporphyrinogen III + 4 CO2 (R03197, EC 4.1.1.37). Catalysed by uroporphyrinogen decarboxylase: hemE (STMDT2_40201).
Step 8: Coproporphyrinogen III <=> Protoporphyrinogen IX. Coproporphyrinogen III + Oxygen <=> Protoporphyrinogen IX + 2 CO2 + 2 H2O (R03220, EC 1.3.3.3). Catalysed by coproporphyrinogen III oxidase: hemF (STMDT2_24141). Alternatively: Coproporphyrinogen III + 2 S-Adenosyl-L-methionine <=> Protoporphyrinogen IX + 2 CO2 + 2 L-Methionine + 2 5'-Deoxyadenosine (R06895, EC 1.3.98.3). Catalysed by oxygen-independent coproporphyrinogen III oxidase: hemN (STMDT2_38651), STMDT2_38721.
Step 9: Protoporphyrinogen IX <=> Protoporphyrin. Protoporphyrinogen IX + 3 Quinone <=> Protoporphyrin + 3 Hydroquinone (R09489, EC 1.3.5.3). Catalysed by menaquinone-dependent protoporphyrinogen oxidase: hemG (STMDT2_38541).
Step 10: Protoporphyrin <=> Heme. Protoporphyrin + Fe2+ <=> Heme + 2 H+ (R00310, EC 4.98.1.1). Catalysed by protoporphyrin/coproporphyrin ferrochelatase: hemH (STMDT2_04851).

[Valine/isoleucine biosynthesis, pyruvate => valine / 2-oxobutanoate => isoleucine (module M00019, complete in this genome)]
Step 1: Pyruvate <=> (S)-2-Acetolactate. (S)-2-Acetolactate + CO2 <=> 2 Pyruvate (R00226, EC 2.2.1.6). Catalysed by acetolactate synthase I/II/III large subunit: ilvI (STMDT2_01181), ilvB (STMDT2_36801), ilvG (STMDT2_37721); acetolactate synthase I/III small subunit: ilvH (STMDT2_01191), ilvN (STMDT2_36791); acetolactate synthase II small subunit: ilvM (STMDT2_37731).
Step 2: (S)-2-Acetolactate <=> 3-Hydroxy-3-methyl-2-oxobutanoic acid (R05071, EC 1.1.1.86). Catalysed by ketol-acid reductoisomerase: ilvC (STMDT2_37801).
Step 3: 3-Hydroxy-3-methyl-2-oxobutanoic acid <=> (R)-2,3-Dihydroxy-3-methylbutanoate. (R)-2,3-Dihydroxy-3-methylbutanoate + NADP+ <=> 3-Hydroxy-3-methyl-2-oxobutanoic acid + NADPH + H+ (R04440, EC 1.1.1.86). Catalysed by ketol-acid reductoisomerase: ilvC.
* Alternative to steps 2-3: (S)-2-Acetolactate => (R)-2,3-Dihydroxy-3-methylbutanoate. (R)-2,3-Dihydroxy-3-methylbutanoate + NADP+ <=> (S)-2-Acetolactate + NADPH + H+ (R04439, EC 1.1.1.86). Catalysed by ketol-acid reductoisomerase: ilvC.
Step 4: (R)-2,3-Dihydroxy-3-methylbutanoate <=> 3-Methyl-2-oxobutanoic acid. (R)-2,3-Dihydroxy-3-methylbutanoate <=> 3-Methyl-2-oxobutanoic acid + H2O (R04441, EC 4.2.1.9). Catalysed by dihydroxy-acid dehydratase: STMDT2_34181, ilvD (STMDT2_37751).
Step 5: 3-Methyl-2-oxobutanoic acid <=> L-Valine. L-Valine + 2-Oxoglutarate <=> 3-Methyl-2-oxobutanoic acid + L-Glutamate (R01214, EC 2.6.1.42). Catalysed by branched-chain amino acid aminotransferase: ilvE (STMDT2_37741).
Step 6: New starting compound: 2-Oxobutanoate <=> (S)-2-Aceto-2-hydroxybutanoate. Pyruvate + 2-Oxobutanoate <=> (S)-2-Aceto-2-hydroxybutanoate + CO2 (R08648, EC 2.2.1.6). Catalysed by acetolactate synthase I/II/III large subunit: ilvI, ilvB, ilvG; acetolactate synthase I/III small subunit: ilvH, ilvN; acetolactate synthase II small subunit: ilvM.
Step 7: (S)-2-Aceto-2-hydroxybutanoate <=> (R)-3-Hydroxy-3-methyl-2-oxopentanoate (R05069, EC 1.1.1.86). Catalysed by ketol-acid reductoisomerase: ilvC.
Step 8: (R)-3-Hydroxy-3-methyl-2-oxopentanoate <=> (R)-2,3-Dihydroxy-3-methylpentanoate. (R)-2,3-Dihydroxy-3-methylpentanoate + NADP+ <=> (R)-3-Hydroxy-3-methyl-2-oxopentanoate + NADPH + H+ (R05068, EC 1.1.1.86). Catalysed by ketol-acid reductoisomerase: ilvC.
Step 9: (R)-2,3-Dihydroxy-3-methylpentanoate <=> (S)-3-Methyl-2-oxopentanoic acid. (R)-2,3-Dihydroxy-3-methylpentanoate <=> (S)-3-Methyl-2-oxopentanoic acid + H2O (R05070, EC 4.2.1.9). Catalysed by dihydroxy-acid dehydratase: STMDT2_34181, ilvD.
Step 10: (S)-3-Methyl-2-oxopentanoic acid <=> L-Isoleucine. L-Isoleucine + 2-Oxoglutarate <=> (S)-3-Methyl-2-oxopentanoic acid + L-Glutamate (R02199, EC 2.6.1.42). Catalysed by branched-chain amino acid aminotransferase: ilvE.

[Histidine biosynthesis, PRPP => histidine (module M00026, complete in this genome)]
Step 1: 5-Phospho-alpha-D-ribose 1-diphosphate <=> 1-(5-Phospho-D-ribosyl)-ATP. 1-(5-Phospho-D-ribosyl)-ATP + Diphosphate <=> ATP + 5-Phospho-alpha-D-ribose 1-diphosphate (R01071, EC 2.4.2.17). Catalysed by ATP phosphoribosyltransferase: hisG (STMDT2_20451).
Step 2: 1-(5-Phospho-D-ribosyl)-ATP <=> Phosphoribosyl-AMP. 1-(5-Phospho-D-ribosyl)-ATP + H2O <=> Phosphoribosyl-AMP + Diphosphate (R04035, EC 3.6.1.31). Catalysed by phosphoribosyl-AMP cyclohydrolase / phosphoribosyl-ATP pyrophosphohydrolase: hisI (STMDT2_20521).
Step 3: Phosphoribosyl-AMP <=> 5-(5-Phospho-D-ribosylaminoformimino)-1-(5-phosphoribosyl)-imidazole-4-carboxamide. Phosphoribosyl-AMP + H2O <=> 5-(5-Phospho-D-ribosylaminoformimino)-1-(5-phosphoribosyl)-imidazole-4-carboxamide (R04037, EC 3.5.4.19). Catalysed by phosphoribosyl-AMP cyclohydrolase / phosphoribosyl-ATP pyrophosphohydrolase: hisI.
Step 4: 5-(5-Phospho-D-ribosylaminoformimino)-1-(5-phosphoribosyl)-imidazole-4-carboxamide <=> N-(5'-Phospho-D-1'-ribulosylformimino)-5-amino-1-(5''-phospho-D-ribosyl)-4-imidazolecarboxamide (R04640, EC 5.3.1.16). Catalysed by phosphoribosylformimino-5-aminoimidazole carboxamide ribotide isomerase: hisA (STMDT2_20501).
Step 5: N-(5'-Phospho-D-1'-ribulosylformimino)-5-amino-1-(5''-phospho-D-ribosyl)-4-imidazolecarboxamide <=> D-erythro-1-(Imidazol-4-yl)glycerol 3-phosphate. N-(5'-Phospho-D-1'-ribulosylformimino)-5-amino-1-(5''-phospho-D-ribosyl)-4-imidazolecarboxamide + L-Glutamine <=> D-erythro-1-(Imidazol-4-yl)glycerol 3-phosphate + 1-(5'-Phosphoribosyl)-5-amino-4-imidazolecarboxamide + L-Glutamate (R04558, EC 4.3.2.10). Catalysed by imidazole glycerol-phosphate synthase subunit HisF: hisF (STMDT2_20511); imidazole glycerol-phosphate synthase subunit HisH: hisH (STMDT2_20491).
Step 6: D-erythro-1-(Imidazol-4-yl)glycerol 3-phosphate <=> 3-(Imidazol-4-yl)-2-oxopropyl phosphate. D-erythro-1-(Imidazol-4-yl)glycerol 3-phosphate <=> 3-(Imidazol-4-yl)-2-oxopropyl phosphate + H2O (R03457, EC 4.2.1.19). Catalysed by imidazoleglycerol-phosphate dehydratase / histidinol-phosphatase: hisB (STMDT2_20481).
Step 7: 3-(Imidazol-4-yl)-2-oxopropyl phosphate <=> L-Histidinol phosphate. L-Histidinol phosphate + 2-Oxoglutarate <=> 3-(Imidazol-4-yl)-2-oxopropyl phosphate + L-Glutamate (R03243, EC 2.6.1.9). Catalysed by histidinol-phosphate aminotransferase: hisC (STMDT2_20471).
Step 8: L-Histidinol phosphate <=> L-Histidinol. L-Histidinol phosphate + H2O <=> L-Histidinol + Orthophosphate (R03013, EC 3.1.3.15). Catalysed by imidazoleglycerol-phosphate dehydratase / histidinol-phosphatase: hisB.
Step 9: L-Histidinol <=> L-Histidinal. L-Histidinol + NAD+ <=> L-Histidinal + NADH + H+ (R03012, EC 1.1.1.23). Catalysed by histidinol dehydrogenase: hisD (STMDT2_20461).
Step 10: L-Histidinal <=> L-Histidine. L-Histidinal + H2O + NAD+ <=> L-Histidine + NADH + H+ (R01163, EC 1.1.1.23). Catalysed by histidinol dehydrogenase: hisD.

[Riboflavin biosynthesis, plants and bacteria, GTP => riboflavin/FMN/FAD (module M00125, complete in this genome)]
Step 1: GTP <=> 2,5-Diamino-6-(5-phospho-D-ribosylamino)pyrimidin-4(3H)-one. GTP + 4 H2O <=> Formate + 2,5-Diamino-6-(5-phospho-D-ribosylamino)pyrimidin-4(3H)-one + 2 Orthophosphate (R00425, EC 3.5.4.25). Catalysed by GTP cyclohydrolase II: ribA (STMDT2_16361).
Step 2: 2,5-Diamino-6-(5-phospho-D-ribosylamino)pyrimidin-4(3H)-one <=> 5-Amino-6-(5'-phosphoribosylamino)uracil. 2,5-Diamino-6-(5-phospho-D-ribosylamino)pyrimidin-4(3H)-one + H2O <=> 5-Amino-6-(5'-phosphoribosylamino)uracil + Ammonia (R03459, EC 3.5.4.26). Catalysed by diaminohydroxyphosphoribosylaminopyrimidine deaminase / 5-amino-6-(5-phosphoribosylamino)uracil reductase: ribD (STMDT2_04121).
Step 3: 5-Amino-6-(5'-phosphoribosylamino)uracil <=> 5-Amino-6-(5'-phospho-D-ribitylamino)uracil. 5-Amino-6-(5'-phospho-D-ribitylamino)uracil + NADP+ <=> 5-Amino-6-(5'-phosphoribosylamino)uracil + NADPH + H+ (R03458, EC 1.1.1.193). Catalysed by diaminohydroxyphosphoribosylaminopyrimidine deaminase / 5-amino-6-(5-phosphoribosylamino)uracil reductase: ribD.
Step 4: 5-Amino-6-(5'-phospho-D-ribitylamino)uracil <=> 5-Amino-6-(1-D-ribitylamino)uracil. 5-Amino-6-(5'-phospho-D-ribitylamino)uracil + H2O <=> 5-Amino-6-(1-D-ribitylamino)uracil + Orthophosphate (R07280, EC 3.1.3.104). Catalysed by FMN hydrolase / 5-amino-6-(5-phospho-D-ribitylamino)uracil phosphatase: STMDT2_08431; FMN hydrolase / 5-amino-6-(5-phospho-D-ribitylamino)uracil phosphatase: yigB (STMDT2_38181).
Step 5: New starting compound: D-Ribulose 5-phosphate <=> L-3,4-Dihydroxybutan-2-one 4-phosphate. D-Ribulose 5-phosphate <=> L-3,4-Dihydroxybutan-2-one 4-phosphate + Formate (R07281, EC 4.1.99.12). Catalysed by 3,4-dihydroxy 2-butanone 4-phosphate synthase: ribB (STMDT2_30881).
Step 6: 5-Amino-6-(1-D-ribitylamino)uracil + L-3,4-Dihydroxybutan-2-one 4-phosphate <=> 6,7-Dimethyl-8-(D-ribityl)lumazine. 5-Amino-6-(1-D-ribitylamino)uracil + L-3,4-Dihydroxybutan-2-one 4-phosphate <=> 6,7-Dimethyl-8-(D-ribityl)lumazine + 2 H2O + Orthophosphate (R04457, EC 2.5.1.78). Catalysed by 6,7-dimethyl-8-ribityllumazine synthase: ribH (STMDT2_04131).
Step 7: 6,7-Dimethyl-8-(D-ribityl)lumazine <=> Riboflavin. 2 6,7-Dimethyl-8-(D-ribityl)lumazine <=> Riboflavin + 5-Amino-6-(1-D-ribitylamino)uracil (R00066, EC 2.5.1.9). Catalysed by riboflavin synthase: ribE (STMDT2_13561).
Step 8: Riboflavin <=> FMN. ATP + Riboflavin <=> ADP + FMN (R00549, EC 2.7.1.26). Catalysed by riboflavin kinase / FMN adenylyltransferase: ribF (STMDT2_00461).
Step 9: FMN <=> FAD. ATP + FMN <=> Diphosphate + FAD (R00161, EC 2.7.7.2). Catalysed by riboflavin kinase / FMN adenylyltransferase: ribF.

[Menaquinone biosynthesis, chorismate (+ polyprenyl-PP) => menaquinol (module M00116, complete in this genome)]
Step 1: Chorismate <=> Isochorismate (R01717, EC 5.4.4.2). Catalysed by isochorismate synthase: entC (STMDT2_05861); menaquinone-specific isochorismate synthase: menF (STMDT2_22791).
Step 2: Isochorismate <=> 2-Succinyl-5-enolpyruvyl-6-hydroxy-3-cyclohexene-1-carboxylate. Isochorismate + 2-Oxoglutarate <=> 2-Succinyl-5-enolpyruvyl-6-hydroxy-3-cyclohexene-1-carboxylate + CO2 (R08165, EC 2.2.1.9). Catalysed by 2-succinyl-5-enolpyruvyl-6-hydroxy-3-cyclohexene-1-carboxylate synthase: menD (STMDT2_22781).
Step 3: 2-Succinyl-5-enolpyruvyl-6-hydroxy-3-cyclohexene-1-carboxylate <=> (1R,6R)-6-Hydroxy-2-succinylcyclohexa-2,4-diene-1-carboxylate. 2-Succinyl-5-enolpyruvyl-6-hydroxy-3-cyclohexene-1-carboxylate <=> (1R,6R)-6-Hydroxy-2-succinylcyclohexa-2,4-diene-1-carboxylate + Pyruvate (R08166, EC 4.2.99.20). Catalysed by 2-succinyl-6-hydroxy-2,4-cyclohexadiene-1-carboxylate synthase: yfbB (STMDT2_22771).
Step 4: (1R,6R)-6-Hydroxy-2-succinylcyclohexa-2,4-diene-1-carboxylate <=> 2-Succinylbenzoate. 2-Succinylbenzoate + H2O <=> (1R,6R)-6-Hydroxy-2-succinylcyclohexa-2,4-diene-1-carboxylate (R04031, EC 4.2.1.113). Catalysed by o-succinylbenzoate synthase: menC (STMDT2_22751).
Step 5: 2-Succinylbenzoate <=> 2-Succinylbenzoyl-CoA. ATP + 2-Succinylbenzoate + CoA <=> AMP + Diphosphate + 2-Succinylbenzoyl-CoA (R04030, EC 6.2.1.26). Catalysed by o-succinylbenzoate---CoA ligase: menE (STMDT2_22741).
Step 6: 2-Succinylbenzoyl-CoA <=> 1,4-Dihydroxy-2-naphthoyl-CoA. 2-Succinylbenzoyl-CoA <=> 1,4-Dihydroxy-2-naphthoyl-CoA + H2O (R07263, EC 4.1.3.36). Catalysed by naphthoate synthase: menB (STMDT2_22761).
Step 7: 1,4-Dihydroxy-2-naphthoyl-CoA <=> 1,4-Dihydroxy-2-naphthoate. 1,4-Dihydroxy-2-naphthoyl-CoA + H2O <=> 1,4-Dihydroxy-2-naphthoate + CoA (R07262, EC 3.1.2.28). Catalysed by 1,4-dihydroxy-2-naphthoyl-CoA hydrolase: STMDT2_12981.
Step 8: 1,4-Dihydroxy-2-naphthoate + all-trans-Polyprenyl diphosphate <=> Demethylmenaquinol. all-trans-Polyprenyl diphosphate + 1,4-Dihydroxy-2-naphthoate <=> Demethylmenaquinol + Diphosphate + CO2 (R10757, EC 2.5.1.74). Catalysed by 1,4-dihydroxy-2-naphthoate polyprenyltransferase: menA (STMDT2_39531).
Step 9: Demethylmenaquinol <=> Menaquinol. Demethylmenaquinol + S-Adenosyl-L-methionine <=> Menaquinol + S-Adenosyl-L-homocysteine (R09736, EC 2.1.1.163). Catalysed by demethylmenaquinone methyltransferase / 2-methoxy-6-polyprenyl-1,4-benzoquinol methylase: ubiE (STMDT2_38381).

[Ubiquinone biosynthesis, prokaryotes, chorismate (+ polyprenyl-PP) => ubiquinol (module M00117, complete in this genome)]
Step 1: Chorismate <=> 4-Hydroxybenzoate. 4-Hydroxybenzoate + Pyruvate <=> Chorismate (R01302, EC 4.1.3.40). Catalysed by chorismate lyase: ubiC (STMDT2_40841).
Step 2: 4-Hydroxybenzoate + all-trans-Polyprenyl diphosphate <=> 4-Hydroxy-3-polyprenylbenzoate. all-trans-Polyprenyl diphosphate + 4-Hydroxybenzoate <=> 4-Hydroxy-3-polyprenylbenzoate + Diphosphate (R05000, EC 2.5.1.39). Catalysed by 4-hydroxybenzoate polyprenyltransferase: ubiA (STMDT2_40851).
Step 3: 4-Hydroxy-3-polyprenylbenzoate <=> 2-Polyprenylphenol. 2-Polyprenylphenol + CO2 <=> 4-Hydroxy-3-polyprenylbenzoate (R04985, EC 4.1.1.98). Catalysed by 4-hydroxy-3-polyprenylbenzoate decarboxylase: yigC (STMDT2_38461); flavin prenyltransferase: ubiX (STMDT2_23251), STMDT2_28211.
Step 4: 2-Polyprenylphenol <=> 2-Polyprenyl-6-hydroxyphenol. 2-Polyprenylphenol + NADPH + H+ + Oxygen <=> 2-Polyprenyl-6-hydroxyphenol + NADP+ + H2O (R08768, EC 1.14.13.240). Catalysed by 2-polyprenylphenol 6-hydroxylase: STMDT2_29521.
Step 5: 2-Polyprenyl-6-hydroxyphenol <=> 2-Polyprenyl-6-methoxyphenol. 2-Polyprenyl-6-hydroxyphenol + S-Adenosyl-L-methionine <=> 2-Polyprenyl-6-methoxyphenol + S-Adenosyl-L-homocysteine (R08769, EC 2.1.1.222). Catalysed by 2-polyprenyl-6-hydroxyphenyl methylase / 3-demethylubiquinone-9 3-methyltransferase: ubiG (STMDT2_22451).
Step 6: 2-Polyprenyl-6-methoxyphenol <=> 2-Methoxy-6-all-trans-polyprenyl-1,4-benzoquinol. 2-Polyprenyl-6-methoxyphenol + Oxygen <=> 2-Methoxy-6-all-trans-polyprenyl-1,4-benzoquinol + H2O (R12658, EC 1.14.13.-). Catalysed by 2-octaprenyl-6-methoxyphenol hydroxylase: visB (STMDT2_29531).
Step 7: 2-Methoxy-6-all-trans-polyprenyl-1,4-benzoquinol <=> 5-Methoxy-2-methyl-3-(all-trans-polyprenyl)benzene-1,4-diol. S-Adenosyl-L-methionine + 2-Methoxy-6-all-trans-polyprenyl-1,4-benzoquinol <=> S-Adenosyl-L-homocysteine + 5-Methoxy-2-methyl-3-(all-trans-polyprenyl)benzene-1,4-diol (R09737, EC 2.1.1.201). Catalysed by demethylmenaquinone methyltransferase / 2-methoxy-6-polyprenyl-1,4-benzoquinol methylase: ubiE.
Step 8: 5-Methoxy-2-methyl-3-(all-trans-polyprenyl)benzene-1,4-diol <=> 3-Demethylubiquinol. 5-Methoxy-2-methyl-3-(all-trans-polyprenyl)benzene-1,4-diol + Reduced acceptor + Oxygen <=> 3-Demethylubiquinol + Acceptor + H2O (R12067, EC 1.14.99.60). Catalysed by 3-demethoxyubiquinol 3-hydroxylase: yleB (STMDT2_06621).
Step 9: 3-Demethylubiquinol <=> Ubiquinol. S-Adenosyl-L-methionine + 3-Demethylubiquinol <=> S-Adenosyl-L-homocysteine + Ubiquinol (R12657, EC 2.1.1.64). Catalysed by 2-polyprenyl-6-hydroxyphenyl methylase / 3-demethylubiquinone-9 3-methyltransferase: ubiG.

[C5 isoprenoid biosynthesis, non-mevalonate pathway (module M00096, complete in this genome)]
Step 1: D-Glyceraldehyde 3-phosphate + Pyruvate <=> 1-Deoxy-D-xylulose 5-phosphate. Pyruvate + D-Glyceraldehyde 3-phosphate <=> 1-Deoxy-D-xylulose 5-phosphate + CO2 (R05636, EC 2.2.1.7). Catalysed by 1-deoxy-D-xylulose-5-phosphate synthase: dxs (STMDT2_04181).
Step 2: 1-Deoxy-D-xylulose 5-phosphate <=> 2-C-Methyl-D-erythritol 4-phosphate. 2-C-Methyl-D-erythritol 4-phosphate + NADP+ <=> 1-Deoxy-D-xylulose 5-phosphate + NADPH + H+ (R05688, EC 1.1.1.267). Catalysed by 1-deoxy-D-xylulose-5-phosphate reductoisomerase: dxr (STMDT2_02221).
Step 3: 2-C-Methyl-D-erythritol 4-phosphate <=> 4-(Cytidine 5'-diphospho)-2-C-methyl-D-erythritol. 2-C-Methyl-D-erythritol 4-phosphate + CTP <=> 4-(Cytidine 5'-diphospho)-2-C-methyl-D-erythritol + Diphosphate (R05633, EC 2.7.7.60). Catalysed by 2-C-methyl-D-erythritol 4-phosphate cytidylyltransferase: ispD (STMDT2_28301).
Step 4: 4-(Cytidine 5'-diphospho)-2-C-methyl-D-erythritol <=> 2-Phospho-4-(cytidine 5'-diphospho)-2-C-methyl-D-erythritol. 4-(Cytidine 5'-diphospho)-2-C-methyl-D-erythritol + ATP <=> 2-Phospho-4-(cytidine 5'-diphospho)-2-C-methyl-D-erythritol + ADP (R05634, EC 2.7.1.148). Catalysed by 4-diphosphocytidyl-2-C-methyl-D-erythritol kinase: ipk (STMDT2_16991).
Step 5: 2-Phospho-4-(cytidine 5'-diphospho)-2-C-methyl-D-erythritol <=> 2-C-Methyl-D-erythritol 2,4-cyclodiphosphate. 2-Phospho-4-(cytidine 5'-diphospho)-2-C-methyl-D-erythritol <=> 2-C-Methyl-D-erythritol 2,4-cyclodiphosphate + CMP (R05637, EC 4.6.1.12). Catalysed by 2-C-methyl-D-erythritol 2,4-cyclodiphosphate synthase: ispF (STMDT2_28291).
Step 6: 2-C-Methyl-D-erythritol 2,4-cyclodiphosphate <=> 1-Hydroxy-2-methyl-2-butenyl 4-diphosphate. 2-C-Methyl-D-erythritol 2,4-cyclodiphosphate + 2 Reduced ferredoxin <=> 1-Hydroxy-2-methyl-2-butenyl 4-diphosphate + H2O + 2 Oxidized ferredoxin (R08689, EC 1.17.7.1). Catalysed by (E)-4-hydroxy-3-methylbut-2-enyl-diphosphate synthase: gcpE (STMDT2_24841). Alternatively: 1-Hydroxy-2-methyl-2-butenyl 4-diphosphate + H2O + Oxidized flavodoxin <=> 2-C-Methyl-D-erythritol 2,4-cyclodiphosphate + Reduced flavodoxin (R10859, EC 1.17.7.3). Catalysed by (E)-4-hydroxy-3-methylbut-2-enyl-diphosphate synthase: gcpE.
Step 7: 1-Hydroxy-2-methyl-2-butenyl 4-diphosphate <=> Isopentenyl diphosphate. 1-Hydroxy-2-methyl-2-butenyl 4-diphosphate + 2 Reduced ferredoxin + 2 H+ <=> Isopentenyl diphosphate + 2 Oxidized ferredoxin + H2O (R05884, EC 1.17.7.4). Catalysed by 4-hydroxy-3-methylbut-2-en-1-yl diphosphate reductase: lytB (STMDT2_00501).
Step 8: Isopentenyl diphosphate <=> Dimethylallyl diphosphate (R01123, EC 5.3.3.2). Catalysed by isopentenyl-diphosphate Delta-isomerase: idi (STMDT2_29351).

[Siroheme biosynthesis, glutamyl-tRNA => siroheme (module M00846, complete in this genome)]
Step 1: L-Glutamyl-tRNA(Glu) <=> (S)-4-Amino-5-oxopentanoate. Reaction R04109 (hemA), as in step 2 of module M00121.
Step 2: (S)-4-Amino-5-oxopentanoate <=> 5-Aminolevulinate. Reaction R02272 (hemL), as in step 3 of module M00121.
Step 3: 5-Aminolevulinate <=> Porphobilinogen. Reaction R00036 (hemB), as in step 4 of module M00121.
Step 4: Porphobilinogen <=> Hydroxymethylbilane. Reaction R00084 (hemC), as in step 5 of module M00121.
Step 5: Hydroxymethylbilane <=> Uroporphyrinogen III. Reaction R03165 (hemD), as in step 6 of module M00121.
Step 6: Uroporphyrinogen III <=> Precorrin 2. 2 S-Adenosyl-L-methionine + Uroporphyrinogen III <=> 2 S-Adenosyl-L-homocysteine + Precorrin 2 (R03194, EC 2.1.1.107). Catalysed by uroporphyrin-III C-methyltransferase / precorrin-2 dehydrogenase / sirohydrochlorin ferrochelatase: cysG (STMDT2_33641); uroporphyrin-III C-methyltransferase: hemX (STMDT2_38031).
Step 7: Precorrin 2 <=> Sirohydrochlorin. Precorrin 2 + NAD+ <=> Sirohydrochlorin + NADH + H+ (R03947, EC 1.3.1.76). Catalysed by uroporphyrin-III C-methyltransferase / precorrin-2 dehydrogenase / sirohydrochlorin ferrochelatase: cysG.
Step 8: Sirohydrochlorin <=> Siroheme. Siroheme + 2 H+ <=> Fe2+ + Sirohydrochlorin (R02864, EC 4.99.1.4). Catalysed by uroporphyrin-III C-methyltransferase / precorrin-2 dehydrogenase / sirohydrochlorin ferrochelatase: cysG.

[Ubiquinone biosynthesis, O2-independent, prokaryotes, chorismate (+ polyprenyl-PP) => ubiquinol (module M00989, complete in this genome)]
Step 1: Chorismate <=> 4-Hydroxybenzoate. Reaction R01302 (ubiC), as in step 1 of module M00117.
Step 2: 4-Hydroxybenzoate + all-trans-Polyprenyl diphosphate <=> 4-Hydroxy-3-polyprenylbenzoate. Reaction R05000 (ubiA), as in step 2 of module M00117.
Step 3: 4-Hydroxy-3-polyprenylbenzoate <=> 2-Polyprenylphenol. Reaction R04985 (yigC, ubiX, STMDT2_28211), as in step 3 of module M00117.
Step 4: 2-Polyprenylphenol <=> 2-Polyprenyl-6-hydroxyphenol. 2-Polyprenylphenol + Prephenate + Acceptor <=> 2-Polyprenyl-6-hydroxyphenol + Phenylpyruvate + CO2 + Reduced acceptor (R13439, EC 1.97.1.15). Catalysed by 2-(all-trans-polyprenyl)phenol 6-hydroxylase (prephenate) UbiU: STMDT2_31671; 2-(all-trans-polyprenyl)phenol 6-hydroxylase (prephenate) UbiV: yhbV (STMDT2_31681).
Step 5: 2-Polyprenyl-6-hydroxyphenol <=> 2-Polyprenyl-6-methoxyphenol. Reaction R08769 (ubiG), as in step 5 of module M00117.
Step 6: 2-Polyprenyl-6-methoxyphenol <=> 2-Methoxy-6-all-trans-polyprenyl-1,4-benzoquinol. 2-Polyprenyl-6-methoxyphenol + Prephenate + Acceptor <=> 2-Methoxy-6-all-trans-polyprenyl-1,4-benzoquinol + Phenylpyruvate + CO2 + Reduced acceptor (R13440, EC 1.97.1.15). Catalysed by 2-(all-trans-polyprenyl)phenol 6-hydroxylase (prephenate) UbiU: STMDT2_31671; 2-(all-trans-polyprenyl)phenol 6-hydroxylase (prephenate) UbiV: yhbV.
Step 7: 2-Methoxy-6-all-trans-polyprenyl-1,4-benzoquinol <=> 5-Methoxy-2-methyl-3-(all-trans-polyprenyl)benzene-1,4-diol. Reaction R09737 (ubiE), as in step 7 of module M00117.
Step 8: 5-Methoxy-2-methyl-3-(all-trans-polyprenyl)benzene-1,4-diol <=> 3-Demethylubiquinol. 5-Methoxy-2-methyl-3-(all-trans-polyprenyl)benzene-1,4-diol + Prephenate + Acceptor <=> 3-Demethylubiquinol + Phenylpyruvate + CO2 + Reduced acceptor (R13441, EC 1.97.1.15). Catalysed by 2-(all-trans-polyprenyl)phenol 6-hydroxylase (prephenate) UbiU: STMDT2_31671; 2-(all-trans-polyprenyl)phenol 6-hydroxylase (prephenate) UbiV: yhbV.
Step 9: 3-Demethylubiquinol <=> Ubiquinol. Reaction R12657 (ubiG), as in step 9 of module M00117.

[Shikimate pathway, phosphoenolpyruvate + erythrose-4P => chorismate (module M00022, complete in this genome)]
Step 1: Phosphoenolpyruvate + D-Erythrose 4-phosphate <=> 2-Dehydro-3-deoxy-D-arabino-heptonate 7-phosphate. Phosphoenolpyruvate + D-Erythrose 4-phosphate + H2O <=> 2-Dehydro-3-deoxy-D-arabino-heptonate 7-phosphate + Orthophosphate (R01826, EC 2.5.1.54). Catalysed by 3-deoxy-7-phosphoheptulonate synthase: aroG (STMDT2_07381), aroH (STMDT2_12801), aroF (STMDT2_26161).
Step 2: 2-Dehydro-3-deoxy-D-arabino-heptonate 7-phosphate <=> 3-Dehydroquinate. 2-Dehydro-3-deoxy-D-arabino-heptonate 7-phosphate <=> 3-Dehydroquinate + Orthophosphate (R03083, EC 4.2.3.4). Catalysed by 3-dehydroquinate synthase: aroB (STMDT2_33731).
Step 3: 3-Dehydroquinate <=> 3-Dehydroshikimate. 3-Dehydroquinate <=> 3-Dehydroshikimate + H2O (R03084, EC 4.2.1.10). Catalysed by 3-dehydroquinate dehydratase I: aroD (STMDT2_12911).
Step 4: 3-Dehydroshikimate <=> Shikimate. Shikimate + NADP+ <=> 3-Dehydroshikimate + NADPH + H+ (R02413, EC 1.1.1.25, 1.1.1.282). Catalysed by shikimate dehydrogenase: aroE (STMDT2_32881); quinate/shikimate dehydrogenase: aroE (STMDT2_12921).
Step 5: Shikimate <=> Shikimate 3-phosphate. ATP + Shikimate <=> ADP + Shikimate 3-phosphate (R02412, EC 2.7.1.71). Catalysed by shikimate kinase: aroL (STMDT2_03841), aroK (STMDT2_33741).
Step 6: Shikimate 3-phosphate <=> 5-O-(1-Carboxyvinyl)-3-phosphoshikimate. Phosphoenolpyruvate + Shikimate 3-phosphate <=> Orthophosphate + 5-O-(1-Carboxyvinyl)-3-phosphoshikimate (R03460, EC 2.5.1.19). Catalysed by 3-phosphoshikimate 1-carboxyvinyltransferase: aroA (STMDT2_09141).
Step 7: 5-O-(1-Carboxyvinyl)-3-phosphoshikimate <=> Chorismate. 5-O-(1-Carboxyvinyl)-3-phosphoshikimate <=> Chorismate + Orthophosphate (R01714, EC 4.2.3.5). Catalysed by chorismate synthase: aroC (STMDT2_23531).

[Tryptophan biosynthesis, chorismate => tryptophan (module M00023, complete in this genome)]
Step 1: Chorismate <=> Anthranilate. Chorismate + Ammonia <=> Anthranilate + Pyruvate + H2O (R00985, EC 4.1.3.27). Catalysed by anthranilate synthase component I: trpE (STMDT2_16471); anthranilate synthase/phosphoribosyltransferase: trpD (STMDT2_16481). Alternatively: Chorismate + L-Glutamine <=> Anthranilate + Pyruvate + L-Glutamate (R00986, EC 4.1.3.27). Catalysed by anthranilate synthase component I: trpE; anthranilate synthase/phosphoribosyltransferase: trpD.
Step 2: Anthranilate <=> N-(5-Phospho-D-ribosyl)anthranilate. N-(5-Phospho-D-ribosyl)anthranilate + Diphosphate <=> Anthranilate + 5-Phospho-alpha-D-ribose 1-diphosphate (R01073, EC 2.4.2.18). Catalysed by anthranilate synthase/phosphoribosyltransferase: trpD.
Step 3: N-(5-Phospho-D-ribosyl)anthranilate <=> 1-(2-Carboxyphenylamino)-1-deoxy-D-ribulose 5-phosphate (R03509, EC 5.3.1.24). Catalysed by indole-3-glycerol phosphate synthase / phosphoribosylanthranilate isomerase: trpC (STMDT2_16491).
Step 4: 1-(2-Carboxyphenylamino)-1-deoxy-D-ribulose 5-phosphate <=> Indoleglycerol phosphate. 1-(2-Carboxyphenylamino)-1-deoxy-D-ribulose 5-phosphate <=> Indoleglycerol phosphate + CO2 + H2O (R03508, EC 4.1.1.48). Catalysed by indole-3-glycerol phosphate synthase / phosphoribosylanthranilate isomerase: trpC.
Step 5: Indoleglycerol phosphate <=> L-Tryptophan. L-Serine + Indoleglycerol phosphate <=> L-Tryptophan + D-Glyceraldehyde 3-phosphate + H2O (R02722, EC 4.2.1.20). Catalysed by tryptophan synthase alpha chain: trpA (STMDT2_16511); tryptophan synthase beta chain: trpB (STMDT2_16501).

[Glyoxylate cycle (module M00012, complete in this genome)]
Step 1: Acetyl-CoA + Oxaloacetate <=> Citrate. Citrate + CoA <=> Acetyl-CoA + H2O + Oxaloacetate (R00351, EC 2.3.3.1, 2.3.3.5). Catalysed by citrate synthase: gltA (STMDT2_07131); 2-methylcitrate synthase: prpC (STMDT2_03651).
Step 2: Citrate <=> cis-Aconitate. Citrate <=> cis-Aconitate + H2O (R01325, EC 4.2.1.3). Catalysed by aconitate hydratase: acnA (STMDT2_16371); aconitate hydratase 2 / 2-methylisocitrate dehydratase: acnB (STMDT2_01601).
Step 3: cis-Aconitate <=> Isocitrate. Isocitrate <=> cis-Aconitate + H2O (R01900, EC 4.2.1.3). Catalysed by aconitate hydratase: acnA; aconitate hydratase 2 / 2-methylisocitrate dehydratase: acnB.
Step 4: Isocitrate <=> Glyoxylate. Isocitrate <=> Succinate + Glyoxylate (R00479, EC 4.1.3.1). Catalysed by isocitrate/methylisocitrate lyase: aceA (STMDT2_40331).
Step 5: Acetyl-CoA + Glyoxylate <=> (S)-Malate. (S)-Malate + CoA <=> Acetyl-CoA + H2O + Glyoxylate (R00472, EC 2.3.3.9). Catalysed by malate synthase: aceB (STMDT2_40321).
Step 6: (S)-Malate <=> Oxaloacetate. (S)-Malate + NAD+ <=> Oxaloacetate + NADH + H+ (R00342, EC 1.1.1.37). Catalysed by malate dehydrogenase: mdh (STMDT2_32511).

[Threonine biosynthesis, aspartate => homoserine => threonine (module M00018, complete in this genome)]
Step 1: L-Aspartate <=> 4-Phospho-L-aspartate. ATP + L-Aspartate <=> ADP + 4-Phospho-L-aspartate (R00480, EC 2.7.2.4). Catalysed by aspartate kinase: lysC (STMDT2_40701); bifunctional aspartokinase / homoserine dehydrogenase 1: thrA (STMDT2_00021); bifunctional aspartokinase / homoserine dehydrogenase 2: metL (STMDT2_39641).
Step 2: 4-Phospho-L-aspartate <=> L-Aspartate 4-semialdehyde. L-Aspartate 4-semialdehyde + Orthophosphate + NADP+ <=> 4-Phospho-L-aspartate + NADPH + H+ (R02291, EC 1.2.1.11). Catalysed by aspartate-semialdehyde dehydrogenase: asd (STMDT2_34261).
Step 3: L-Aspartate 4-semialdehyde <=> L-Homoserine. L-Homoserine + NAD+ <=> L-Aspartate 4-semialdehyde + NADH + H+ (R01773, EC 1.1.1.3). Catalysed by bifunctional aspartokinase / homoserine dehydrogenase 1: thrA; bifunctional aspartokinase / homoserine dehydrogenase 2: metL. Alternatively: L-Homoserine + NADP+ <=> L-Aspartate 4-semialdehyde + NADPH + H+ (R01775, EC 1.1.1.3). Catalysed by bifunctional aspartokinase / homoserine dehydrogenase 1: thrA; bifunctional aspartokinase / homoserine dehydrogenase 2: metL.
Step 4: L-Homoserine <=> O-Phospho-L-homoserine. ATP + L-Homoserine <=> ADP + O-Phospho-L-homoserine (R01771, EC 2.7.1.39). Catalysed by homoserine kinase: thrB (STMDT2_00031).
